A KEGG organism pathway
Organism: Novosphingobium decolorationis (Prokaryotes > Bacteria > Alphaproteobacteria > Novosphingobium)
The steps and any description are KEGG's general ones. This genome's genes are matched to them by orthology.
Only part of this genome's gene assignments is listed here. (part 4 of 8)

Reaction sequence 62 (genes listed for only part of it)
1) L-Aspartate <=> 4-Phospho-L-aspartate. Reaction R00480 (HT578_18635), as in step 1 of reaction sequence 9.
2) 4-Phospho-L-aspartate <=> L-Aspartate 4-semialdehyde. Reaction R02291 (HT578_20530), as in step 2 of reaction sequence 9.
3) L-Aspartate 4-semialdehyde <=> L-Homoserine. Reaction R01773 (HT578_06965, HT578_15515), as in step 3 of reaction sequence 20. Alternatively: Reaction R01775 (HT578_06965, HT578_15515), as in step 3 of reaction sequence 20.
4) L-Homoserine <=> O-Succinyl-L-homoserine. Succinyl-CoA + L-Homoserine <=> CoA + O-Succinyl-L-homoserine (R01777, EC 2.3.1.46). Catalysed by homoserine O-acetyltransferase/O-succinyltransferase: HT578_17485; homoserine O-succinyltransferase/O-acetyltransferase: HT578_01110.
5) O-Succinyl-L-homoserine <=> L-Cystathionine. Reaction R03260.
6) From the product of step 3: L-Homoserine <=> O-Phospho-L-homoserine. Reaction R01771 (thrB), as in step 4 of reaction sequence 20.
7) O-Phospho-L-homoserine <=> L-Cystathionine. Reaction R13363.
8) L-Cystathionine <=> L-Homocysteine. L-Cystathionine + H2O <=> L-Homocysteine + Ammonia + Pyruvate (R01286, EC 4.4.1.13). Catalysed by cysteine-S-conjugate beta-lyase: metC (HT578_05480); cysteine-S-conjugate beta-lyase: HT578_10955.
9) L-Homocysteine <=> L-Methionine. 5-Methyltetrahydrofolate + L-Homocysteine <=> Tetrahydrofolate + L-Methionine (R00946, EC 2.1.1.13). Catalysed by 5-methyltetrahydrofolate--homocysteine methyltransferase: metH (HT578_16050), HT578_16060. Alternatively: 5-Methyltetrahydropteroyltri-L-glutamate + L-Homocysteine <=> Tetrahydropteroyltri-L-glutamate + L-Methionine (R04405, EC 2.1.1.14). Catalysed by 5-methyltetrahydropteroyltriglutamate--homocysteine methyltransferase: HT578_07750.

Reaction sequence 63 (genes listed for only part of it)
1) GTP <=> 2,5-Diamino-6-(5-phospho-D-ribosylamino)pyrimidin-4(3H)-one. GTP + 4 H2O <=> Formate + 2,5-Diamino-6-(5-phospho-D-ribosylamino)pyrimidin-4(3H)-one + 2 Orthophosphate (R00425, EC 3.5.4.25). Catalysed by GTP cyclohydrolase II: ribA (HT578_07245); 3,4-dihydroxy 2-butanone 4-phosphate synthase / GTP cyclohydrolase II: ribB (HT578_01235).
2) 2,5-Diamino-6-(5-phospho-D-ribosylamino)pyrimidin-4(3H)-one <=> 5-Amino-6-(5'-phosphoribosylamino)uracil. 2,5-Diamino-6-(5-phospho-D-ribosylamino)pyrimidin-4(3H)-one + H2O <=> 5-Amino-6-(5'-phosphoribosylamino)uracil + Ammonia (R03459, EC 3.5.4.26). Catalysed by diaminohydroxyphosphoribosylaminopyrimidine deaminase / 5-amino-6-(5-phosphoribosylamino)uracil reductase: ribD (HT578_05350).
3) 5-Amino-6-(5'-phosphoribosylamino)uracil <=> 5-Amino-6-(5'-phospho-D-ribitylamino)uracil. 5-Amino-6-(5'-phospho-D-ribitylamino)uracil + NADP+ <=> 5-Amino-6-(5'-phosphoribosylamino)uracil + NADPH + H+ (R03458, EC 1.1.1.193). Catalysed by diaminohydroxyphosphoribosylaminopyrimidine deaminase / 5-amino-6-(5-phosphoribosylamino)uracil reductase: ribD.
4) 5-Amino-6-(5'-phospho-D-ribitylamino)uracil <=> 5-Amino-6-(1-D-ribitylamino)uracil. Reaction R07280.
5) New starting compound: D-Ribulose 5-phosphate <=> L-3,4-Dihydroxybutan-2-one 4-phosphate. D-Ribulose 5-phosphate <=> L-3,4-Dihydroxybutan-2-one 4-phosphate + Formate (R07281, EC 4.1.99.12). Catalysed by 3,4-dihydroxy 2-butanone 4-phosphate synthase / GTP cyclohydrolase II: ribB.
6) 5-Amino-6-(1-D-ribitylamino)uracil + L-3,4-Dihydroxybutan-2-one 4-phosphate <=> 6,7-Dimethyl-8-(D-ribityl)lumazine. 5-Amino-6-(1-D-ribitylamino)uracil + L-3,4-Dihydroxybutan-2-one 4-phosphate <=> 6,7-Dimethyl-8-(D-ribityl)lumazine + 2 H2O + Orthophosphate (R04457, EC 2.5.1.78). Catalysed by 6,7-dimethyl-8-ribityllumazine synthase: HT578_01230.
7) 6,7-Dimethyl-8-(D-ribityl)lumazine <=> Riboflavin. 2 6,7-Dimethyl-8-(D-ribityl)lumazine <=> Riboflavin + 5-Amino-6-(1-D-ribitylamino)uracil (R00066, EC 2.5.1.9). Catalysed by riboflavin synthase: HT578_05355.
8) Riboflavin <=> FMN. ATP + Riboflavin <=> ADP + FMN (R00549, EC 2.7.1.26). Catalysed by riboflavin kinase / FMN adenylyltransferase: HT578_12460.
9) FMN <=> FAD. ATP + FMN <=> Diphosphate + FAD (R00161, EC 2.7.7.2). Catalysed by riboflavin kinase / FMN adenylyltransferase: HT578_12460.

Reaction sequence 64 (genes listed for only part of it)
1) L-Leucine <=> 4-Methyl-2-oxopentanoate. L-Leucine + 2-Oxoglutarate <=> 4-Methyl-2-oxopentanoate + L-Glutamate (R01090, EC 2.6.1.42). Catalysed by branched-chain amino acid aminotransferase: HT578_19855.
2) 4-Methyl-2-oxopentanoate + Enzyme N6-(lipoyl)lysine => [Dihydrolipoyllysine-residue (2-methylpropanoyl)transferase] S-(3-methylbutanoyl)dihydrolipoyllysine. 4-Methyl-2-oxopentanoate + Thiamin diphosphate <=> 3-Methyl-1-hydroxybutyl-ThPP + CO2 (R07601, EC 1.2.4.4). Catalysed by 2-oxoisovalerate dehydrogenase E1 component subunit alpha: HT578_03965; 2-oxoisovalerate dehydrogenase E1 component subunit beta: HT578_03960. Then: 3-Methyl-1-hydroxybutyl-ThPP + Enzyme N6-(lipoyl)lysine <=> [Dihydrolipoyllysine-residue (2-methylpropanoyl)transferase] S-(3-methylbutanoyl)dihydrolipoyllysine + Thiamin diphosphate (R07602, EC 1.2.4.4). Catalysed by 2-oxoisovalerate dehydrogenase E1 component subunit alpha: HT578_03965; 2-oxoisovalerate dehydrogenase E1 component subunit beta: HT578_03960.
3) [Dihydrolipoyllysine-residue (2-methylpropanoyl)transferase] S-(3-methylbutanoyl)dihydrolipoyllysine <=> 3-Methylbutanoyl-CoA + Enzyme N6-(dihydrolipoyl)lysine. 3-Methylbutanoyl-CoA + Enzyme N6-(dihydrolipoyl)lysine <=> CoA + [Dihydrolipoyllysine-residue (2-methylpropanoyl)transferase] S-(3-methylbutanoyl)dihydrolipoyllysine (R04097, EC 2.3.1.168). Catalysed by 2-oxoisovalerate dehydrogenase E2 component (dihydrolipoyl transacylase): HT578_03955.
4) Enzyme N6-(dihydrolipoyl)lysine <=> Enzyme N6-(lipoyl)lysine. Reaction R07618 (lpdA, HT578_14770), as in step 6 of reaction sequence 3.
5) From the product of step 3: 3-Methylbutanoyl-CoA <=> 3-Methylcrotonyl-CoA. 3-Methylbutanoyl-CoA + FAD <=> 3-Methylcrotonyl-CoA + FADH2 (R04095, EC 1.3.8.4, 1.3.8.7). Catalysed by acyl-CoA dehydrogenase: HT578_01895, HT578_14215; isovaleryl-CoA dehydrogenase: HT578_09190.
6) 3-Methylcrotonyl-CoA <=> 3-Methylglutaconyl-CoA. ATP + 3-Methylcrotonyl-CoA + HCO3- <=> ADP + Orthophosphate + 3-Methylglutaconyl-CoA (R04138, EC 6.4.1.4). Catalysed by 3-methylcrotonyl-CoA carboxylase alpha subunit: HT578_09175; 3-methylcrotonyl-CoA carboxylase beta subunit: HT578_09185, HT578_12015.
7) 3-Methylglutaconyl-CoA <=> (S)-3-Hydroxy-3-methylglutaryl-CoA. Reaction R02085.
8) (S)-3-Hydroxy-3-methylglutaryl-CoA <=> Acetoacetate. (S)-3-Hydroxy-3-methylglutaryl-CoA <=> Acetyl-CoA + Acetoacetate (R01360, EC 4.1.3.4). Catalysed by hydroxymethylglutaryl-CoA lyase: HT578_02110, HT578_02460.

Reaction sequence 65 (genes listed for only part of it)
1) L-Glutamate <=> L-Glutamyl-tRNA(Glu). tRNA(Glu) + L-Glutamate + ATP <=> L-Glutamyl-tRNA(Glu) + Diphosphate + AMP (R05578, EC 6.1.1.17). Catalysed by glutamyl-tRNA synthetase: HT578_02850, HT578_16090.
2) L-Glutamyl-tRNA(Glu) <=> (S)-4-Amino-5-oxopentanoate. Reaction R04109.
3) (S)-4-Amino-5-oxopentanoate <=> 5-Aminolevulinate. Reaction R02272.
4) 5-Aminolevulinate <=> Porphobilinogen. 2 5-Aminolevulinate <=> Porphobilinogen + 2 H2O (R00036, EC 4.2.1.24). Catalysed by porphobilinogen synthase: hemB (HT578_12730).
5) Porphobilinogen <=> Hydroxymethylbilane. 4 Porphobilinogen + H2O <=> Hydroxymethylbilane + 4 Ammonia (R00084, EC 2.5.1.61). Catalysed by hydroxymethylbilane synthase: hemC (HT578_18270).
6) Hydroxymethylbilane <=> Uroporphyrinogen III. Hydroxymethylbilane <=> Uroporphyrinogen III + H2O (R03165, EC 4.2.1.75). Catalysed by uroporphyrinogen-III synthase: HT578_18265.
7) Uroporphyrinogen III <=> Coproporphyrinogen III. Uroporphyrinogen III <=> Coproporphyrinogen III + 4 CO2 (R03197, EC 4.1.1.37). Catalysed by uroporphyrinogen decarboxylase: HT578_12855.
8) Coproporphyrinogen III <=> Protoporphyrinogen IX. Coproporphyrinogen III + Oxygen <=> Protoporphyrinogen IX + 2 CO2 + 2 H2O (R03220, EC 1.3.3.3). Catalysed by coproporphyrinogen III oxidase: hemF (HT578_16975). Alternatively: Coproporphyrinogen III + 2 S-Adenosyl-L-methionine <=> Protoporphyrinogen IX + 2 CO2 + 2 L-Methionine + 2 5'-Deoxyadenosine (R06895, EC 1.3.98.3). Catalysed by oxygen-independent coproporphyrinogen III oxidase: hemN (HT578_13740).
9) Protoporphyrinogen IX <=> Protoporphyrin. Reaction R03222 or R09489 or R12605.
10) Protoporphyrin <=> Heme. Protoporphyrin + Fe2+ <=> Heme + 2 H+ (R00310, EC 4.98.1.1). Catalysed by protoporphyrin/coproporphyrin ferrochelatase: HT578_07860.

Reaction sequence 66 (genes listed for only part of it)
1) D-Glyceraldehyde 3-phosphate + Pyruvate <=> 1-Deoxy-D-xylulose 5-phosphate. Pyruvate + D-Glyceraldehyde 3-phosphate <=> 1-Deoxy-D-xylulose 5-phosphate + CO2 (R05636, EC 2.2.1.7). Catalysed by 1-deoxy-D-xylulose-5-phosphate synthase: HT578_12135.
2) 1-Deoxy-D-xylulose 5-phosphate <=> 2-C-Methyl-D-erythritol 4-phosphate. 2-C-Methyl-D-erythritol 4-phosphate + NADP+ <=> 1-Deoxy-D-xylulose 5-phosphate + NADPH + H+ (R05688, EC 1.1.1.267). Catalysed by 1-deoxy-D-xylulose-5-phosphate reductoisomerase: HT578_00025.
3) 2-C-Methyl-D-erythritol 4-phosphate <=> 4-(Cytidine 5'-diphospho)-2-C-methyl-D-erythritol. 2-C-Methyl-D-erythritol 4-phosphate + CTP <=> 4-(Cytidine 5'-diphospho)-2-C-methyl-D-erythritol + Diphosphate (R05633, EC 2.7.7.60). Catalysed by 2-C-methyl-D-erythritol 4-phosphate cytidylyltransferase / 2-C-methyl-D-erythritol 2,4-cyclodiphosphate synthase: HT578_02250.
4) 4-(Cytidine 5'-diphospho)-2-C-methyl-D-erythritol <=> 2-Phospho-4-(cytidine 5'-diphospho)-2-C-methyl-D-erythritol. 4-(Cytidine 5'-diphospho)-2-C-methyl-D-erythritol + ATP <=> 2-Phospho-4-(cytidine 5'-diphospho)-2-C-methyl-D-erythritol + ADP (R05634, EC 2.7.1.148). Catalysed by 4-diphosphocytidyl-2-C-methyl-D-erythritol kinase: HT578_20745.
5) 2-Phospho-4-(cytidine 5'-diphospho)-2-C-methyl-D-erythritol <=> 2-C-Methyl-D-erythritol 2,4-cyclodiphosphate. 2-Phospho-4-(cytidine 5'-diphospho)-2-C-methyl-D-erythritol <=> 2-C-Methyl-D-erythritol 2,4-cyclodiphosphate + CMP (R05637, EC 4.6.1.12). Catalysed by 2-C-methyl-D-erythritol 4-phosphate cytidylyltransferase / 2-C-methyl-D-erythritol 2,4-cyclodiphosphate synthase: HT578_02250.
6) 2-C-Methyl-D-erythritol 2,4-cyclodiphosphate <=> 1-Hydroxy-2-methyl-2-butenyl 4-diphosphate. 2-C-Methyl-D-erythritol 2,4-cyclodiphosphate + 2 Reduced ferredoxin <=> 1-Hydroxy-2-methyl-2-butenyl 4-diphosphate + H2O + 2 Oxidized ferredoxin (R08689, EC 1.17.7.1). Catalysed by (E)-4-hydroxy-3-methylbut-2-enyl-diphosphate synthase: ispG (HT578_15050). Alternatively: 1-Hydroxy-2-methyl-2-butenyl 4-diphosphate + H2O + Oxidized flavodoxin <=> 2-C-Methyl-D-erythritol 2,4-cyclodiphosphate + Reduced flavodoxin (R10859, EC 1.17.7.3). Catalysed by (E)-4-hydroxy-3-methylbut-2-enyl-diphosphate synthase: ispG.
7) 1-Hydroxy-2-methyl-2-butenyl 4-diphosphate <=> Isopentenyl diphosphate. 1-Hydroxy-2-methyl-2-butenyl 4-diphosphate + 2 Reduced ferredoxin + 2 H+ <=> Isopentenyl diphosphate + 2 Oxidized ferredoxin + H2O (R05884, EC 1.17.7.4). Catalysed by 4-hydroxy-3-methylbut-2-en-1-yl diphosphate reductase: ispH (HT578_06175).
8) Isopentenyl diphosphate <=> Dimethylallyl diphosphate. Reaction R01123.

Reaction sequence 67
1) Benzoate <=> (1R,6S)-1,6-Dihydroxycyclohexa-2,4-diene-1-carboxylate. Benzoate + NADH + H+ + Oxygen <=> (1R,6S)-1,6-Dihydroxycyclohexa-2,4-diene-1-carboxylate + NAD+ (R05621, EC 1.14.12.10). Catalysed by benzoate/toluate 1,2-dioxygenase subunit alpha: HT578_08805; benzoate/toluate 1,2-dioxygenase subunit beta: benB (HT578_08800).
2) (1R,6S)-1,6-Dihydroxycyclohexa-2,4-diene-1-carboxylate <=> Catechol. (1R,6S)-1,6-Dihydroxycyclohexa-2,4-diene-1-carboxylate + NAD+ <=> Catechol + NADH + CO2 + H+ (R00813, EC 1.3.1.25). Catalysed by dihydroxycyclohexadiene carboxylate dehydrogenase: HT578_08795.
3) New starting compound: Toluate <=> cis-1,2-Dihydroxy-4-methylcyclohexa-3,5-diene-1-carboxylate. Toluate + Oxygen + NADH + H+ <=> cis-1,2-Dihydroxy-4-methylcyclohexa-3,5-diene-1-carboxylate + NAD+ (R05290, EC 1.14.12.-). Catalysed by benzoate/toluate 1,2-dioxygenase subunit alpha: HT578_08805; benzoate/toluate 1,2-dioxygenase subunit beta: benB.
4) cis-1,2-Dihydroxy-4-methylcyclohexa-3,5-diene-1-carboxylate <=> 4-Methylcatechol. cis-1,2-Dihydroxy-4-methylcyclohexa-3,5-diene-1-carboxylate + NAD+ <=> 4-Methylcatechol + CO2 + NADH + H+ (R05292, EC 1.3.1.67). Catalysed by dihydroxycyclohexadiene carboxylate dehydrogenase: HT578_08795.
5) New starting compound: o-Toluate <=> 1,2-Dihydroxy-6-methylcyclohexa-3,5-dienecarboxylate. o-Toluate + Oxygen + NADH + H+ <=> 1,2-Dihydroxy-6-methylcyclohexa-3,5-dienecarboxylate + NAD+ (R05428, EC 1.14.12.-). Catalysed by benzoate/toluate 1,2-dioxygenase subunit alpha: HT578_08805; benzoate/toluate 1,2-dioxygenase subunit beta: benB.
6) 1,2-Dihydroxy-6-methylcyclohexa-3,5-dienecarboxylate <=> 2,3-Dihydroxytoluene. 1,2-Dihydroxy-6-methylcyclohexa-3,5-dienecarboxylate + NAD+ <=> 2,3-Dihydroxytoluene + NADH + CO2 + H+ (R05314, EC 1.3.1.68). Catalysed by dihydroxycyclohexadiene carboxylate dehydrogenase: HT578_08795.
7) New starting compound: m-Methylbenzoate <=> 1,6-Dihydroxy-5-methylcyclohexa-2,4-dienecarboxylate. m-Methylbenzoate + NADH + Oxygen + H+ <=> 1,6-Dihydroxy-5-methylcyclohexa-2,4-dienecarboxylate + NAD+ (R05665, EC 1.14.12.-). Catalysed by benzoate/toluate 1,2-dioxygenase subunit alpha: HT578_08805; benzoate/toluate 1,2-dioxygenase subunit beta: benB.
8) 1,6-Dihydroxy-5-methylcyclohexa-2,4-dienecarboxylate <=> 2,3-Dihydroxytoluene. 1,6-Dihydroxy-5-methylcyclohexa-2,4-dienecarboxylate + NAD+ <=> 2,3-Dihydroxytoluene + CO2 + NADH + H+ (R05309, EC 1.3.1.-). Catalysed by dihydroxycyclohexadiene carboxylate dehydrogenase: HT578_08795.

Reaction sequence 68 (genes listed for only part of it)
1) GTP <=> Formamidopyrimidine nucleoside triphosphate. Reaction R00428 (folE), as in step 1 of reaction sequence 4.
2) Formamidopyrimidine nucleoside triphosphate <=> 2,5-Diaminopyrimidine nucleoside triphosphate. Reaction R05046 (folE), as in step 2 of reaction sequence 4.
3) 2,5-Diaminopyrimidine nucleoside triphosphate <=> 2,5-Diamino-6-(5'-triphosphoryl-3',4'-trihydroxy-2'-oxopentyl)-amino-4-oxopyrimidine. Reaction R05048 (folE), as in step 3 of reaction sequence 4.
4) 2,5-Diamino-6-(5'-triphosphoryl-3',4'-trihydroxy-2'-oxopentyl)-amino-4-oxopyrimidine <=> 7,8-Dihydroneopterin 3'-triphosphate. Reaction R04639 (folE), as in step 4 of reaction sequence 4.
5) 7,8-Dihydroneopterin 3'-triphosphate <=> 6-Carboxy-5,6,7,8-tetrahydropterin. Reaction R09959.
6) 6-Carboxy-5,6,7,8-tetrahydropterin <=> 7-Carboxy-7-carbaguanine. 6-Carboxy-5,6,7,8-tetrahydropterin <=> 7-Carboxy-7-carbaguanine + Ammonia (R10002, EC 4.3.99.3). Catalysed by 7-carboxy-7-deazaguanine synthase: HT578_06550.
7) 7-Carboxy-7-carbaguanine <=> 7-Cyano-7-carbaguanine. 2 ATP + Ammonia + 7-Carboxy-7-carbaguanine <=> 2 AMP + 2 Diphosphate + 7-Cyano-7-carbaguanine (R09978, EC 6.3.4.20). Catalysed by 7-cyano-7-deazaguanine synthase: queC (HT578_15650).
8) 7-Cyano-7-carbaguanine <=> 7-Aminomethyl-7-carbaguanine. 7-Aminomethyl-7-carbaguanine + 2 NADP+ <=> 7-Cyano-7-carbaguanine + 2 NADPH + 2 H+ (R07605, EC 1.7.1.13). Catalysed by 7-cyano-7-deazaguanine reductase: queF (HT578_05470).

Reaction sequence 69 (genes listed for only part of it)
1) Glycine <=> L-Serine. 5,10-Methylenetetrahydrofolate + Glycine + H2O <=> Tetrahydrofolate + L-Serine (R00945, EC 2.1.2.1). Catalysed by glycine hydroxymethyltransferase: HT578_01130.
2) L-Serine <=> Hydroxypyruvate. Reaction R00588.
3) Hydroxypyruvate <=> D-Glycerate. D-Glycerate + NAD+ <=> Hydroxypyruvate + NADH + H+ (R01388, EC 1.1.1.26, 1.1.1.81). Catalysed by glyoxylate reductase: HT578_02995; glyoxylate/hydroxypyruvate reductase: HT578_17790.
4) D-Glycerate <=> 2-Phospho-D-glycerate. D-Glycerate + ATP <=> 2-Phospho-D-glycerate + ADP (R08572, EC 2.7.1.165). Catalysed by glycerate 2-kinase: HT578_09015.
5) 2-Phospho-D-glycerate <=> Phosphoenolpyruvate. Reaction R00658 (eno), as in step 9 of reaction sequence 8.
6) Phosphoenolpyruvate <=> Oxaloacetate. Orthophosphate + Oxaloacetate <=> H2O + Phosphoenolpyruvate + CO2 (R00345, EC 4.1.1.31). Catalysed by phosphoenolpyruvate carboxylase: HT578_18705.
7) Oxaloacetate <=> (S)-Malate. Reaction R00342 (mdh), as in step 10 of reaction sequence 3.
8) (S)-Malate <=> L-Malyl-CoA. Reaction R01256.
9) L-Malyl-CoA <=> Glyoxylate. Reaction R00473.
10) Glyoxylate <=> Glycine. Reaction R00588.

Reaction sequence 70
1) L-Glutamine <=> Carbamoyl phosphate. 2 ATP + L-Glutamine + HCO3- + H2O <=> 2 ADP + Orthophosphate + L-Glutamate + Carbamoyl phosphate (R00575, EC 6.3.5.5). Catalysed by carbamoyl-phosphate synthase large subunit: carB (HT578_01180), HT578_04910, HT578_20300; carbamoyl-phosphate synthase small subunit: carA (HT578_01170).
2) Carbamoyl phosphate <=> N-Carbamoyl-L-aspartate. Carbamoyl phosphate + L-Aspartate <=> Orthophosphate + N-Carbamoyl-L-aspartate (R01397, EC 2.1.3.2). Catalysed by aspartate carbamoyltransferase catalytic subunit: HT578_05570, HT578_06690.
3) N-Carbamoyl-L-aspartate <=> (S)-Dihydroorotate. (S)-Dihydroorotate + H2O <=> N-Carbamoyl-L-aspartate (R01993, EC 3.5.2.3). Catalysed by dihydroorotase: HT578_06695, HT578_11680, HT578_17875.
4) (S)-Dihydroorotate <=> Orotate. (S)-Dihydroorotate + Quinone <=> Orotate + Hydroquinone (R01868, EC 1.3.5.2). Catalysed by dihydroorotate dehydrogenase: HT578_13105.
5) Orotate + 5-Phospho-alpha-D-ribose 1-diphosphate <=> Orotidine 5'-phosphate. Orotidine 5'-phosphate + Diphosphate <=> Orotate + 5-Phospho-alpha-D-ribose 1-diphosphate (R01870, EC 2.4.2.10). Catalysed by orotate phosphoribosyltransferase: HT578_11830.
6) Orotidine 5'-phosphate <=> UMP. Orotidine 5'-phosphate <=> UMP + CO2 (R00965, EC 4.1.1.23). Catalysed by orotidine-5'-phosphate decarboxylase: pyrF (HT578_21200).

Reaction sequence 71 (genes listed for only part of it)
1) L-Glutamyl-tRNA(Glu) <=> (S)-4-Amino-5-oxopentanoate. Reaction R04109.
2) (S)-4-Amino-5-oxopentanoate <=> 5-Aminolevulinate. Reaction R02272.
3) 5-Aminolevulinate <=> Porphobilinogen. Reaction R00036 (hemB), as in step 4 of reaction sequence 65.
4) Porphobilinogen <=> Hydroxymethylbilane. Reaction R00084 (hemC), as in step 5 of reaction sequence 65.
5) Hydroxymethylbilane <=> Uroporphyrinogen III. Reaction R03165 (HT578_18265), as in step 6 of reaction sequence 65.
6) Uroporphyrinogen III <=> Precorrin 2. 2 S-Adenosyl-L-methionine + Uroporphyrinogen III <=> 2 S-Adenosyl-L-homocysteine + Precorrin 2 (R03194, EC 2.1.1.107). Catalysed by uroporphyrin-III C-methyltransferase / precorrin-2 dehydrogenase / sirohydrochlorin ferrochelatase: HT578_11875; uroporphyrin-III C-methyltransferase: cobA (HT578_05505).
7) Precorrin 2 <=> Sirohydrochlorin. Precorrin 2 + NAD+ <=> Sirohydrochlorin + NADH + H+ (R03947, EC 1.3.1.76). Catalysed by uroporphyrin-III C-methyltransferase / precorrin-2 dehydrogenase / sirohydrochlorin ferrochelatase: HT578_11875.
8) Sirohydrochlorin <=> Siroheme. Siroheme + 2 H+ <=> Fe2+ + Sirohydrochlorin (R02864, EC 4.99.1.4). Catalysed by uroporphyrin-III C-methyltransferase / precorrin-2 dehydrogenase / sirohydrochlorin ferrochelatase: HT578_11875.

Reaction sequence 72 (genes listed for only part of it)
1) Oxaloacetate + Propanoyl-CoA <=> 2-Methylcitrate. Reaction R00931.
2) 2-Methylcitrate <=> 2-Methyl-trans-aconitate. Reaction R11263.
3) 2-Methyl-trans-aconitate <=> (Z)-But-2-ene-1,2,3-tricarboxylate. Reaction R11264.
4) (Z)-But-2-ene-1,2,3-tricarboxylate <=> (2S,3R)-3-Hydroxybutane-1,2,3-tricarboxylate. (2S,3R)-3-Hydroxybutane-1,2,3-tricarboxylate <=> (Z)-But-2-ene-1,2,3-tricarboxylate + H2O (R04425, EC 4.2.1.99). Catalysed by aconitate hydratase A / 2-methylisocitrate dehydratase: acnA.
5) (2S,3R)-3-Hydroxybutane-1,2,3-tricarboxylate <=> Succinate. (2S,3R)-3-Hydroxybutane-1,2,3-tricarboxylate <=> Pyruvate + Succinate (R00409, EC 4.1.3.30). Catalysed by isocitrate/methylisocitrate lyase: HT578_05940.
6) Succinate <=> Fumarate. Reaction R02164 (HT578_20925, HT578_00795, sdhC, sdhD), as in step 8 of reaction sequence 3.
7) Fumarate <=> (S)-Malate. Reaction R01082 (HT578_12955, fumC), as in step 9 of reaction sequence 3.
8) (S)-Malate <=> Oxaloacetate. Reaction R00342 (mdh), as in step 10 of reaction sequence 3. Alternatively: Reaction R00361 (mqo), as in step 10 of reaction sequence 3.

Reaction sequence 73 (genes listed for only part of it)
1) Sulfur-carrier protein <=> Adenylyl-[sulfur-carrier protein]. Reaction R07459.
2) Adenylyl-[sulfur-carrier protein] <=> Thiocarboxy-[sulfur-carrier protein]. Reaction R07461.
3) New starting compound: L-Tyrosine <=> Iminoglycine. Reaction R10246.
4) 1-Deoxy-D-xylulose 5-phosphate + Iminoglycine + Thiocarboxy-[sulfur-carrier protein] <=> 2-[(2R,5Z)-2-Carboxy-4-methylthiazol-5(2H)-ylidene]ethyl phosphate. 1-Deoxy-D-xylulose 5-phosphate + Iminoglycine + Thiocarboxy-[sulfur-carrier protein] <=> 2-[(2R,5Z)-2-Carboxy-4-methylthiazol-5(2H)-ylidene]ethyl phosphate + Sulfur-carrier protein + 2 H2O (R10247, EC 2.8.1.10). Catalysed by thiazole synthase: HT578_13070.
5) 2-[(2R,5Z)-2-Carboxy-4-methylthiazol-5(2H)-ylidene]ethyl phosphate <=> 2-(2-Carboxy-4-methylthiazol-5-yl)ethyl phosphate. Reaction R09977.
6) New starting compound: Aminoimidazole ribotide <=> 4-Amino-2-methyl-5-(phosphooxymethyl)pyrimidine. Aminoimidazole ribotide + S-Adenosyl-L-methionine <=> 4-Amino-2-methyl-5-(phosphooxymethyl)pyrimidine + 5'-Deoxyadenosine + L-Methionine + Formate + CO (R03472, EC 4.1.99.17). Catalysed by phosphomethylpyrimidine synthase: thiC (HT578_08195).
7) 4-Amino-2-methyl-5-(phosphooxymethyl)pyrimidine <=> 4-Amino-5-hydroxymethyl-2-methylpyrimidine diphosphate. ATP + 4-Amino-2-methyl-5-(phosphooxymethyl)pyrimidine <=> ADP + 4-Amino-5-hydroxymethyl-2-methylpyrimidine diphosphate (R04509, EC 2.7.4.7). Catalysed by hydroxymethylpyrimidine/phosphomethylpyrimidine kinase: thiD (HT578_12200).
8) 4-Amino-5-hydroxymethyl-2-methylpyrimidine diphosphate + 2-(2-Carboxy-4-methylthiazol-5-yl)ethyl phosphate <=> Thiamin monophosphate. 4-Amino-5-hydroxymethyl-2-methylpyrimidine diphosphate + 2-(2-Carboxy-4-methylthiazol-5-yl)ethyl phosphate <=> Thiamin monophosphate + Diphosphate + CO2 (R10712, EC 2.5.1.3). Catalysed by thiamine-phosphate pyrophosphorylase: thiE (HT578_03650), HT578_15925.
9) Thiamin monophosphate <=> Thiamin diphosphate. ATP + Thiamin monophosphate <=> ADP + Thiamin diphosphate (R00617, EC 2.7.4.16). Catalysed by thiamine-monophosphate kinase: thiL (HT578_03565).

Reaction sequence 74 (genes listed for only part of it)
1) Chorismate <=> 4-Hydroxybenzoate. Reaction R01302.
2) 4-Hydroxybenzoate + all-trans-Polyprenyl diphosphate <=> 4-Hydroxy-3-polyprenylbenzoate. all-trans-Polyprenyl diphosphate + 4-Hydroxybenzoate <=> 4-Hydroxy-3-polyprenylbenzoate + Diphosphate (R05000, EC 2.5.1.39). Catalysed by 4-hydroxybenzoate polyprenyltransferase: HT578_11610.
3) 4-Hydroxy-3-polyprenylbenzoate <=> 2-Polyprenylphenol. Reaction R04985.
4) 2-Polyprenylphenol <=> 2-Polyprenyl-6-hydroxyphenol. Reaction R08768.
5) 2-Polyprenyl-6-hydroxyphenol <=> 2-Polyprenyl-6-methoxyphenol. 2-Polyprenyl-6-hydroxyphenol + S-Adenosyl-L-methionine <=> 2-Polyprenyl-6-methoxyphenol + S-Adenosyl-L-homocysteine (R08769, EC 2.1.1.222). Catalysed by 2-polyprenyl-6-hydroxyphenyl methylase / 3-demethylubiquinone-9 3-methyltransferase: ubiG (HT578_18630).
6) 2-Polyprenyl-6-methoxyphenol <=> 2-Methoxy-6-all-trans-polyprenyl-1,4-benzoquinol. Reaction R12658.
7) 2-Methoxy-6-all-trans-polyprenyl-1,4-benzoquinol <=> 5-Methoxy-2-methyl-3-(all-trans-polyprenyl)benzene-1,4-diol. S-Adenosyl-L-methionine + 2-Methoxy-6-all-trans-polyprenyl-1,4-benzoquinol <=> S-Adenosyl-L-homocysteine + 5-Methoxy-2-methyl-3-(all-trans-polyprenyl)benzene-1,4-diol (R09737, EC 2.1.1.201). Catalysed by demethylmenaquinone methyltransferase / 2-methoxy-6-polyprenyl-1,4-benzoquinol methylase: HT578_18510.
8) 5-Methoxy-2-methyl-3-(all-trans-polyprenyl)benzene-1,4-diol <=> 3-Demethylubiquinol. 5-Methoxy-2-methyl-3-(all-trans-polyprenyl)benzene-1,4-diol + Reduced acceptor + Oxygen <=> 3-Demethylubiquinol + Acceptor + H2O (R12067, EC 1.14.99.60). Catalysed by 3-demethoxyubiquinol 3-hydroxylase: HT578_12650.
9) 3-Demethylubiquinol <=> Ubiquinol. S-Adenosyl-L-methionine + 3-Demethylubiquinol <=> S-Adenosyl-L-homocysteine + Ubiquinol (R12657, EC 2.1.1.64). Catalysed by 2-polyprenyl-6-hydroxyphenyl methylase / 3-demethylubiquinone-9 3-methyltransferase: ubiG.

Reaction sequence 75 (genes listed for only part of it)
1) D-Erythrose 4-phosphate <=> 4-Phospho-D-erythronate. Reaction R01825.
2) 4-Phospho-D-erythronate <=> 2-Oxo-3-hydroxy-4-phosphobutanoate. Reaction R04210.
3) 2-Oxo-3-hydroxy-4-phosphobutanoate <=> O-Phospho-4-hydroxy-L-threonine. O-Phospho-4-hydroxy-L-threonine + 2-Oxoglutarate <=> 2-Oxo-3-hydroxy-4-phosphobutanoate + L-Glutamate (R05085, EC 2.6.1.52). Catalysed by phosphoserine aminotransferase: HT578_05070.
4) O-Phospho-4-hydroxy-L-threonine <=> 2-Amino-3-oxo-4-phosphonooxybutyrate. O-Phospho-4-hydroxy-L-threonine + NAD+ <=> 2-Amino-3-oxo-4-phosphonooxybutyrate + NADH + H+ (R05681, EC 1.1.1.262). Catalysed by 4-hydroxythreonine-4-phosphate dehydrogenase: pdxA (HT578_20045).
5) 2-Amino-3-oxo-4-phosphonooxybutyrate <=> 3-Amino-2-oxopropyl phosphate. 2-Amino-3-oxo-4-phosphonooxybutyrate <=> 3-Amino-2-oxopropyl phosphate + CO2 (R07406, EC 1.1.1.262). Catalysed by 4-hydroxythreonine-4-phosphate dehydrogenase: pdxA.
6) 3-Amino-2-oxopropyl phosphate <=> Pyridoxine phosphate. 3-Amino-2-oxopropyl phosphate + 1-Deoxy-D-xylulose 5-phosphate <=> Pyridoxine phosphate + Orthophosphate + 2 H2O (R05838, EC 2.6.99.2). Catalysed by pyridoxine 5-phosphate synthase: HT578_11835.
7) Pyridoxine phosphate <=> Pyridoxal phosphate. Pyridoxine phosphate + Oxygen <=> Hydrogen peroxide + Pyridoxal phosphate (R00278, EC 1.4.3.5). Catalysed by pyridoxamine 5'-phosphate oxidase: pdxH (HT578_12575).

Reaction sequence 76 (genes listed for only part of it)
1) Xanthine <=> Urate. Reaction R02103 (HT578_04530, HT578_16215, HT578_04535, HT578_16210, xdhA, xdhB, paoA, HT578_16180), as in step 7 of reaction sequence 23.
2) Urate <=> 5-Hydroxyisourate. Urate + NADH + H+ + Oxygen <=> 5-Hydroxyisourate + NAD+ + H2O (R09514, EC 1.14.13.113). Catalysed by FAD-dependent urate hydroxylase: HT578_09770.
3) 5-Hydroxyisourate <=> 5-Hydroxy-2-oxo-4-ureido-2,5-dihydro-1H-imidazole-5-carboxylate. 5-Hydroxyisourate + H2O <=> 5-Hydroxy-2-oxo-4-ureido-2,5-dihydro-1H-imidazole-5-carboxylate (R06601, EC 3.5.2.17). Catalysed by 5-hydroxyisourate hydrolase: uraH (HT578_09765).
4) 5-Hydroxy-2-oxo-4-ureido-2,5-dihydro-1H-imidazole-5-carboxylate <=> (S)-Allantoin. 5-Hydroxy-2-oxo-4-ureido-2,5-dihydro-1H-imidazole-5-carboxylate <=> (S)-Allantoin + CO2 (R06604, EC 4.1.1.97). Catalysed by 2-oxo-4-hydroxy-4-carboxy-5-ureidoimidazoline decarboxylase: uraD (HT578_09775).
5) (S)-Allantoin <=> Allantoate. (S)-Allantoin + H2O <=> Allantoate (R02425, EC 3.5.2.5). Catalysed by allantoinase: puuE (HT578_09785).
6) Allantoate <=> Urea. Reaction R02422.

Reaction sequence 77 (genes listed for only part of it)
1) L-Valine <=> 3-Methyl-2-oxobutanoic acid. Reaction R01214 (HT578_19855), as in step 5 of reaction sequence 5.
2) 3-Methyl-2-oxobutanoic acid <=> 2-Dehydropantoate. 5,10-Methylenetetrahydrofolate + 3-Methyl-2-oxobutanoic acid + H2O <=> Tetrahydrofolate + 2-Dehydropantoate (R01226, EC 2.1.2.11). Catalysed by 3-methyl-2-oxobutanoate hydroxymethyltransferase: panB (HT578_00885).
3) 2-Dehydropantoate <=> (R)-Pantoate. (R)-Pantoate + NADP+ <=> 2-Dehydropantoate + NADPH + H+ (R02472, EC 1.1.1.169). Catalysed by 2-dehydropantoate 2-reductase: HT578_17220.
4) New starting compound: L-Aspartate <=> beta-Alanine. Reaction R00489.
5) (R)-Pantoate + beta-Alanine <=> Pantothenate. ATP + (R)-Pantoate + beta-Alanine <=> AMP + Diphosphate + Pantothenate (R02473, EC 6.3.2.1). Catalysed by pantoate--beta-alanine ligase: HT578_15465.

Reaction sequence 78 (genes listed for only part of it)
1) D-Galactonate <=> 2-Dehydro-3-deoxy-D-galactonate. Reaction R03033.
2) 2-Dehydro-3-deoxy-D-galactonate <=> 2-Dehydro-3-deoxy-6-phospho-D-galactonate. ATP + 2-Dehydro-3-deoxy-D-galactonate <=> ADP + 2-Dehydro-3-deoxy-6-phospho-D-galactonate (R03387, EC 2.7.1.58). Catalysed by 2-dehydro-3-deoxygalactonokinase: HT578_07020.
3) 2-Dehydro-3-deoxy-6-phospho-D-galactonate <=> D-Glyceraldehyde 3-phosphate. 2-Dehydro-3-deoxy-6-phospho-D-galactonate <=> Pyruvate + D-Glyceraldehyde 3-phosphate (R01064, EC 4.1.2.21). Catalysed by 2-dehydro-3-deoxyphosphogalactonate aldolase: HT578_07015.
4) D-Glyceraldehyde 3-phosphate <=> 3-Phospho-D-glyceroyl phosphate. Reaction R01061 (gap), as in step 6 of reaction sequence 8.
5) 3-Phospho-D-glyceroyl phosphate <=> 3-Phospho-D-glycerate. Reaction R01512 (HT578_03660), as in step 7 of reaction sequence 8.

Reaction sequence 79
1) Uracil <=> (Z)-3-Ureidoacrylate peracid. Uracil + Reduced FMN + Oxygen <=> (Z)-3-Ureidoacrylate peracid + FMN (R09936, EC 1.14.99.46). Catalysed by pyrimidine oxygenase: HT578_04665, rutA (HT578_19540).

The pathway described above: Metabolic pathways - Novosphingobium decolorationis
KEGG pathway ndr01100
